A KEGG organism pathway
Organism: Bacteroides salyersiae (Prokaryotes > Bacteria > Bacteroidota > Bacteroides)
The steps and any description are KEGG's general ones. This genome's genes are matched to them by orthology.
Only part of this genome's gene assignments is listed here. (part 5 of 6)

## Further reactions
Oxaloacetate <=> Pyruvate. Oxaloacetate + 2 Sodium cation <=> Pyruvate + CO2 + 2 Sodium cation (R12212, EC 7.2.4.2). Catalysed by oxaloacetate decarboxylase (Na+ extruding) subunit gamma: K6V25_19575; carboxybiotin decarboxylase: K6V25_19450, K6V25_19565.
Glyoxylate <=> Glycolate. Glycolate + NAD+ <=> Glyoxylate + NADH + H+ (R00717, EC 1.1.1.29). Catalysed by glycerate dehydrogenase: K6V25_14255.
2-Oxoglutarate <=> Succinyl-CoA. 2-Oxoglutarate + CoA + NAD+ <=> Succinyl-CoA + CO2 + NADH + H+ (R08549, EC 1.2.1.105). Catalysed by dihydrolipoyl dehydrogenase: lpdA.
D-Glutamate <=> D-Glutamine. D-Glutamine + H2O <=> D-Glutamate + Ammonia (R01579, EC 3.5.1.2). Catalysed by glutaminase: glsA.
Mandelonitrile <=> Prunasin. Prunasin + H2O <=> Mandelonitrile + D-Glucose (R02558, EC 3.2.1.21). Catalysed by beta-glucosidase: K6V25_01185, K6V25_01290, K6V25_02580, K6V25_04165, K6V25_04700, K6V25_05235, K6V25_05240, K6V25_05895, K6V25_08555, K6V25_09840, K6V25_19960.
Prunasin <=> Amygdalin. Prunasin + D-Glucose <=> Amygdalin + H2O (R02985, EC 3.2.1.21). Catalysed by beta-glucosidase: K6V25_01185, K6V25_01290, K6V25_02580, K6V25_04165, K6V25_04700, K6V25_05235, K6V25_05240, K6V25_05895, K6V25_08555, K6V25_09840, K6V25_19960.
Isoquercitrin <=> Rutin. Rutin + H2O <=> Isoquercitrin + beta-L-Rhamnose (R13063, EC 3.2.1.40). Catalysed by alpha-L-rhamnosidase: K6V25_08415, K6V25_09120.
Quercetin <=> Isoquercitrin. Isoquercitrin + H2O <=> Quercetin + beta-D-Glucose (R13065, EC 3.2.1.21). Catalysed by beta-glucosidase: K6V25_01185, K6V25_01290, K6V25_02580, K6V25_04165, K6V25_04700, K6V25_05235, K6V25_05240, K6V25_05895, K6V25_08555, K6V25_09840, K6V25_19960.
Glycerone phosphate <=> Methylglyoxal. Glycerone phosphate <=> Methylglyoxal + Orthophosphate (R01016, EC 4.2.3.3). Catalysed by methylglyoxal synthase: K6V25_00040.
D-Fructose 6-phosphate <=> D-Fructose 1,6-bisphosphate. Diphosphate + D-Fructose 6-phosphate <=> Orthophosphate + D-Fructose 1,6-bisphosphate (R00764, EC 2.7.1.90). Catalysed by diphosphate-dependent phosphofructokinase: K6V25_11745; ATP-dependent phosphofructokinase / diphosphate-dependent phosphofructokinase: K6V25_04940.
D-Ribulose 5-phosphate <=> D-Ribitol 5-phosphate. D-Ribitol 5-phosphate + NADP+ <=> D-Ribulose 5-phosphate + NADPH + H+ (R01525, EC 1.1.1.405). Catalysed by ribitol-5-phosphate 2-dehydrogenase (NADP+) / D-ribitol-5-phosphate cytidylyltransferase: K6V25_15340.
D-Ribulose 5-phosphate <=> D-Ribulose. ATP + D-Ribulose <=> ADP + D-Ribulose 5-phosphate (R01526, EC 2.7.1.16). Catalysed by L-ribulokinase: K6V25_11865.
GTP <=> Guanosine 3'-diphosphate 5'-triphosphate. ATP + GTP <=> AMP + Guanosine 3'-diphosphate 5'-triphosphate (R00429, EC 2.7.6.5). Catalysed by GTP diphosphokinase / guanosine-3',5'-bis(diphosphate) 3'-diphosphatase: K6V25_07880, K6V25_13865.
Guanosine 3'-diphosphate 5'-triphosphate <=> Guanosine 3',5'-bis(diphosphate). Guanosine 3'-diphosphate 5'-triphosphate + H2O <=> Guanosine 3',5'-bis(diphosphate) + Orthophosphate (R03409, EC 3.6.1.11, 3.6.1.40). Catalysed by exopolyphosphatase / guanosine-5'-triphosphate,3'-diphosphate pyrophosphatase: K6V25_12750.
Guanosine 3',5'-bis(diphosphate) <=> GDP. Guanosine 3',5'-bis(diphosphate) + H2O <=> GDP + Diphosphate (R00336, EC 3.1.7.2). Catalysed by GTP diphosphokinase / guanosine-3',5'-bis(diphosphate) 3'-diphosphatase: K6V25_07880, K6V25_13865.
GDP <=> GTP. GTP + Pyruvate <=> GDP + Phosphoenolpyruvate (R00430, EC 2.7.1.40). Catalysed by pyruvate kinase: pyk.
Guanine <=> GMP. GMP + Diphosphate <=> Guanine + 5-Phospho-alpha-D-ribose 1-diphosphate (R01229, EC 2.4.2.22, 2.4.2.8). Catalysed by hypoxanthine phosphoribosyltransferase: hpt (K6V25_09790); xanthine phosphoribosyltransferase: xpt (K6V25_12095).
Xanthine <=> Xanthosine 5'-phosphate. Xanthosine 5'-phosphate + Diphosphate <=> Xanthine + 5-Phospho-alpha-D-ribose 1-diphosphate (R02142, EC 2.4.2.22, 2.4.2.8). Catalysed by hypoxanthine phosphoribosyltransferase: hpt; xanthine phosphoribosyltransferase: xpt.
Xanthosine 5'-phosphate <=> Xanthosine. Xanthosine 5'-phosphate + H2O <=> Xanthosine + Orthophosphate (R02719, EC 3.1.3.5). Catalysed by 5'-nucleotidase: K6V25_06870; 5'/3'-nucleotidase: surE.
Xanthosine <=> Xanthine. Xanthosine + Orthophosphate <=> Xanthine + alpha-D-Ribose 1-phosphate (R02297, EC 2.4.2.1). Catalysed by purine-nucleoside phosphorylase: K6V25_00655.
dGTP <=> dGMP. dGTP + H2O <=> dGMP + Diphosphate (R01855, EC 3.6.1.-). Catalysed by XTP/dITP diphosphohydrolase: K6V25_03940.
dGTP <=> Deoxyguanosine. dGTP + H2O <=> Deoxyguanosine + Triphosphate (R01856, EC 3.1.5.1). Catalysed by dGTPase: K6V25_05750.
Deoxyguanosine <=> dGMP. dGMP + H2O <=> Deoxyguanosine + Orthophosphate (R01968, EC 3.1.3.5). Catalysed by 5'-nucleotidase: K6V25_06870; 5'/3'-nucleotidase: surE.
Deoxyguanosine <=> Guanine. Deoxyguanosine + Orthophosphate <=> Guanine + 2-Deoxy-D-ribose 1-phosphate (R01969, EC 2.4.2.1). Catalysed by purine-nucleoside phosphorylase: K6V25_00655.
GTP <=> dGTP. GTP + Formate <=> dGTP + CO2 + H2O (R11633, EC 1.1.98.6). Catalysed by ribonucleoside-triphosphate reductase (formate): nrdD (K6V25_03725), K6V25_20410.
Dihydrofolate <=> Folate. Dihydrofolate + NAD+ <=> Folate + NADH + H+ (R02235, EC 1.5.1.3). Catalysed by dihydrofolate reductase: K6V25_20620.
Folate <=> Tetrahydrofolate. Tetrahydrofolate + 2 NAD+ <=> Folate + 2 NADH + 2 H+ (R00937, EC 1.5.1.3). Catalysed by dihydrofolate reductase: K6V25_20620.
Tetrahydrofolate <=> 10-Formyltetrahydrofolate. 10-Formyltetrahydrofolate + H2O <=> Formate + Tetrahydrofolate (R00944, EC 3.5.1.10). Catalysed by formyltetrahydrofolate deformylase: purU (K6V25_17660).
Tetrahydrofolate <=> Folinic acid. Folinic acid + L-Glutamate <=> Tetrahydrofolate + N-Formyl-L-glutamate (R03189, EC 2.1.2.5). Catalysed by glutamate formiminotransferase / 5-formyltetrahydrofolate cyclo-ligase: ftcD.
Folinic acid <=> 5,10-Methenyltetrahydrofolate. ATP + Folinic acid + H+ <=> ADP + Orthophosphate + 5,10-Methenyltetrahydrofolate (R02301, EC 6.3.3.2). Catalysed by glutamate formiminotransferase / 5-formyltetrahydrofolate cyclo-ligase: ftcD; 5-formyltetrahydrofolate cyclo-ligase: K6V25_09000.
Tetrahydrofolate <=> 10-Formyltetrahydrofolate. L-Methionyl-tRNA + 10-Formyltetrahydrofolate <=> Tetrahydrofolate + N-Formylmethionyl-tRNA (R03940, EC 2.1.2.9). Catalysed by methionyl-tRNA formyltransferase: fmt (K6V25_00465).
Tetrahydrofolate <=> 5,10-Methenyltetrahydrofolate. 5'-Phosphoribosylglycinamide + 5,10-Methenyltetrahydrofolate + H2O <=> 5'-Phosphoribosyl-N-formylglycinamide + Tetrahydrofolate (R04326, EC 2.1.2.2). Catalysed by phosphoribosylglycinamide formyltransferase 1: K6V25_04960.
Folate <=> Tetrahydrofolate. Tetrahydrofolate + 2 NADP+ <=> Folate + 2 NADPH + 2 H+ (R00940, EC 1.5.1.3). Catalysed by dihydrofolate reductase: K6V25_20620.
Dihydrofolate <=> Folate. Dihydrofolate + NADP+ <=> Folate + NADPH + H+ (R02236, EC 1.5.1.3). Catalysed by dihydrofolate reductase: K6V25_20620.
L-Methionine <=> Methanethiol. O-Acetyl-L-homoserine + Methanethiol <=> L-Methionine + Acetate (R00651, EC 2.5.1.49). Catalysed by O-acetylhomoserine (thiol)-lyase: K6V25_08715, K6V25_20255.
Adenylyl sulfate <=> P1,P4-Bis(5'-adenosyl)tetraphosphate. Adenylyl sulfate + ATP <=> Sulfate + P1,P4-Bis(5'-adenosyl)tetraphosphate (R01618, EC 2.7.7.53). Catalysed by ATP adenylyltransferase: K6V25_10740.
AMP <=> Adenine. AMP + H2O <=> Adenine + D-Ribose 5-phosphate (R00182, EC 3.2.2.4). Catalysed by AMP nucleosidase: K6V25_15570.
Adenosine <=> Adenine. Adenosine + Orthophosphate <=> Adenine + alpha-D-Ribose 1-phosphate (R01561, EC 2.4.2.1). Catalysed by purine-nucleoside phosphorylase: K6V25_00655; purine-nucleoside/S-methyl-5'-thioadenosine phosphorylase / adenosine deaminase: pgeF.
AMP <=> Adenine. AMP + Diphosphate <=> Adenine + 5-Phospho-alpha-D-ribose 1-diphosphate (R00190, EC 2.4.2.7). Catalysed by adenine phosphoribosyltransferase: K6V25_04560.
P1,P4-Bis(5'-adenosyl)tetraphosphate <=> ADP. ADP + ATP <=> Orthophosphate + P1,P4-Bis(5'-adenosyl)tetraphosphate (R00126, EC 2.7.7.53). Catalysed by ATP adenylyltransferase: K6V25_10740.
dATP <=> dADP. dATP + Pyruvate <=> dADP + Phosphoenolpyruvate (R01138, EC 2.7.1.40). Catalysed by pyruvate kinase: pyk.
dADP <=> dAMP. ATP + dAMP <=> ADP + dADP (R01547, EC 2.7.4.3). Catalysed by adenylate kinase: K6V25_09795.
dAMP <=> Deoxyadenosine. dAMP + H2O <=> Deoxyadenosine + Orthophosphate (R02088, EC 3.1.3.5). Catalysed by 5'-nucleotidase: K6V25_06870; 5'/3'-nucleotidase: surE.
Deoxyadenosine <=> Adenine. Deoxyadenosine + Orthophosphate <=> Adenine + 2-Deoxy-D-ribose 1-phosphate (R02557, EC 2.4.2.1). Catalysed by purine-nucleoside phosphorylase: K6V25_00655.
ATP <=> dATP. ATP + Formate <=> dATP + CO2 + H2O (R11634, EC 1.1.98.6). Catalysed by ribonucleoside-triphosphate reductase (formate): nrdD, K6V25_20410.
L-Methionine <=> L-Methionine S-oxide. L-Methionine + Thioredoxin disulfide + H2O <=> L-Methionine S-oxide + Thioredoxin (R02025, EC 1.8.4.14). Catalysed by L-methionine (R)-S-oxide reductase: K6V25_13165.
Cob(I)yrinate a,c diamide <=> Adenosyl cobyrinate a,c diamide. Cob(I)yrinate a,c diamide + ATP <=> Adenosyl cobyrinate a,c diamide + Triphosphate (R05220, EC 2.5.1.17). Catalysed by cob(I)alamin adenosyltransferase: K6V25_02230.
1-(5'-Phosphoribosyl)-5-amino-4-imidazolecarboxamide <=> 5-Amino-4-imidazolecarboxyamide. 1-(5'-Phosphoribosyl)-5-amino-4-imidazolecarboxamide + Diphosphate <=> 5-Amino-4-imidazolecarboxyamide + 5-Phospho-alpha-D-ribose 1-diphosphate (R04378, EC 2.4.2.7). Catalysed by adenine phosphoribosyltransferase: K6V25_04560.
Hypoxanthine <=> Deoxyinosine. Deoxyinosine + Orthophosphate <=> Hypoxanthine + 2-Deoxy-D-ribose 1-phosphate (R02748, EC 2.4.2.1). Catalysed by purine-nucleoside phosphorylase: K6V25_00655.
IMP <=> Hypoxanthine. IMP + Diphosphate <=> Hypoxanthine + 5-Phospho-alpha-D-ribose 1-diphosphate (R01132, EC 2.4.2.8). Catalysed by hypoxanthine phosphoribosyltransferase: hpt.
Dimethylallyl diphosphate <=> tRNA containing 6-isopentenyladenosine. Dimethylallyl diphosphate + tRNA adenine <=> Diphosphate + tRNA containing 6-isopentenyladenosine (R01122, EC 2.5.1.75). Catalysed by tRNA dimethylallyltransferase: miaA (K6V25_08750), miaA (K6V25_09260).
2-Oxobutanoate <=> Propanoyl-CoA. 2-Oxobutanoate + CoA <=> Propanoyl-CoA + Formate (R06987, EC 2.3.1.54). Catalysed by formate C-acetyltransferase: pflB.
alpha-D-Glucose <=> D-Fructose (R00878, EC 5.3.1.5). Catalysed by xylose isomerase: xylA (K6V25_15125).
D-Fructose <=> D-Fructose 6-phosphate. ATP + D-Fructose <=> ADP + D-Fructose 6-phosphate (R00760, EC 2.7.1.4). Catalysed by fructokinase: K6V25_04680, K6V25_19805.
D-Fructose 1-phosphate <=> Glycerone phosphate. D-Fructose 1-phosphate <=> Glycerone phosphate + D-Glyceraldehyde (R02568, EC 4.1.2.13). Catalysed by fructose-bisphosphate aldolase, class II: K6V25_19470; fructose-bisphosphate aldolase, class I: K6V25_19110.
alpha-D-Glucose <=> beta-D-Glucose (R01602, EC 5.1.3.3). Catalysed by aldose 1-epimerase: K6V25_02610, K6V25_05800, K6V25_11890, K6V25_11905, K6V25_14690.
beta-D-Glucose <=> beta-D-Glucose 6-phosphate. ATP + beta-D-Glucose <=> ADP + beta-D-Glucose 6-phosphate (R01600, EC 2.7.1.2). Catalysed by glucokinase: K6V25_06845, K6V25_17940.
alpha-D-Glucose <=> Dextrin. Dextrin + H2O <=> D-Glucose + Dextrin (R01791, EC 3.2.1.3). Catalysed by glucan 1,4-alpha-glucosidase: K6V25_01305, K6V25_10705.
CMP <=> Cytidine. CMP + H2O <=> Cytidine + Orthophosphate (R00511, EC 3.1.3.5). Catalysed by 5'-nucleotidase: K6V25_06870; 5'/3'-nucleotidase: surE.
Cytidine <=> Uridine. Cytidine + H2O <=> Uridine + Ammonia (R01878, EC 3.5.4.5). Catalysed by cytidine deaminase: K6V25_18615.
CMP <=> Cytidine. ATP + Cytidine <=> ADP + CMP (R00513, EC 2.7.1.48). Catalysed by uridine kinase: K6V25_02725, udk (K6V25_11505).
CMP <=> Cytidine. UTP + Cytidine <=> UDP + CMP (R00516). Catalysed by uridine kinase: K6V25_02725, udk.
CMP <=> Cytidine. GTP + Cytidine <=> GDP + CMP (R00517, EC 2.7.1.48). Catalysed by uridine kinase: K6V25_02725, udk.
CMP <=> Cytidine. dATP + Cytidine <=> dADP + CMP (R01548). Catalysed by uridine kinase: K6V25_02725, udk.
CMP <=> Cytidine. dGTP + Cytidine <=> dGDP + CMP (R02091). Catalysed by uridine kinase: K6V25_02725, udk.
CMP <=> Cytidine. dCTP + Cytidine <=> dCDP + CMP (R02371). Catalysed by uridine kinase: K6V25_02725, udk.
CMP <=> Cytidine. dUTP + Cytidine <=> dUDP + CMP (R02372). Catalysed by uridine kinase: K6V25_02725, udk.
CDP <=> CMP. ATP + CMP <=> ADP + CDP (R00512, EC 2.7.4.25). Catalysed by CMP/dCMP kinase: cmk (K6V25_20690).
dUMP <=> dCMP. dCMP + H2O <=> dUMP + Ammonia (R01663, EC 3.5.4.12). Catalysed by dCMP deaminase: K6V25_09010.
dUTP <=> UTP. UTP + Formate <=> dUTP + CO2 + H2O (R11635, EC 1.1.98.6). Catalysed by ribonucleoside-triphosphate reductase (formate): nrdD, K6V25_20410.
CTP <=> dCTP. CTP + Formate <=> dCTP + CO2 + H2O (R11636, EC 1.1.98.6). Catalysed by ribonucleoside-triphosphate reductase (formate): nrdD, K6V25_20410.
L-Lysine <=> (3S)-3,6-Diaminohexanoate (R00461, EC 5.4.3.2). Catalysed by lysine 2,3-aminomutase: K6V25_10055.
Glutaconyl-1-CoA <=> Crotonoyl-CoA. Glutaconyl-1-CoA <=> Crotonoyl-CoA + CO2 (R03028, EC 1.3.8.6, 7.2.4.5). Catalysed by carboxybiotin decarboxylase: K6V25_19450, K6V25_19565.
L-Serine <=> Dehydroalanine. L-Serine <=> Dehydroalanine + H2O (R00590, EC 4.3.1.17). Catalysed by L-serine dehydratase: K6V25_10960.
L-Serine <=> 5,10-Methylenetetrahydromethanopterin. L-Serine + 5,6,7,8-Tetrahydromethanopterin <=> 5,10-Methylenetetrahydromethanopterin + Glycine + H2O (R09099, EC 2.1.2.1). Catalysed by glycine hydroxymethyltransferase: K6V25_14785.
N-Acetyl-D-glucosamine <=> N-Acetyl-D-mannosamine (R01207, EC 5.1.3.8). Catalysed by N-acylglucosamine 2-epimerase: K6V25_12150.
Chitobiose <=> N-Acetyl-D-glucosamine. Chitobiose + H2O <=> 2 N-Acetyl-D-glucosamine (R00022, EC 3.2.1.52). Catalysed by hexosaminidase: K6V25_01775, K6V25_04120, K6V25_07510, K6V25_09360, K6V25_11115, K6V25_11140, K6V25_19035, K6V25_19955.
Uroporphyrinogen I <=> Coproporphyrinogen I. Uroporphyrinogen I <=> Coproporphyrinogen I + 4 CO2 (R04972, EC 4.1.1.37). Catalysed by uroporphyrinogen decarboxylase: K6V25_08395.
Hydroxyproline <=> L-1-Pyrroline-3-hydroxy-5-carboxylate. Hydroxyproline + NAD+ <=> L-1-Pyrroline-3-hydroxy-5-carboxylate + NADH + H+ (R03291, EC 1.5.1.2). Catalysed by pyrroline-5-carboxylate reductase: proC.
Hydroxyproline <=> L-1-Pyrroline-3-hydroxy-5-carboxylate. Hydroxyproline + NADP+ <=> L-1-Pyrroline-3-hydroxy-5-carboxylate + NADPH + H+ (R03293, EC 1.5.1.2). Catalysed by pyrroline-5-carboxylate reductase: proC.
alpha-D-Ribose 1-phosphate <=> D-Ribose 5-phosphate (R01057, EC 5.4.2.2). Catalysed by phosphoglucomutase: K6V25_18655.
UMP <=> Uridine. UMP + H2O <=> Uridine + Orthophosphate (R00963, EC 3.1.3.5). Catalysed by 5'-nucleotidase: K6V25_06870; 5'/3'-nucleotidase: surE.
UMP <=> Uracil. UMP + Diphosphate <=> Uracil + 5-Phospho-alpha-D-ribose 1-diphosphate (R00966, EC 2.4.2.9). Catalysed by uracil phosphoribosyltransferase: upp (K6V25_02985).
UMP <=> Uridine. UTP + Uridine <=> UDP + UMP (R00967). Catalysed by uridine kinase: K6V25_02725, udk.
UMP <=> Uridine. GTP + Uridine <=> GDP + UMP (R00968, EC 2.7.1.48). Catalysed by uridine kinase: K6V25_02725, udk.
UMP <=> Uridine. ITP + Uridine <=> IDP + UMP (R00970). Catalysed by uridine kinase: K6V25_02725, udk.
UMP <=> Uridine. dGTP + Uridine <=> dGDP + UMP (R01880). Catalysed by uridine kinase: K6V25_02725, udk.
UMP <=> Uridine. dTTP + Uridine <=> dTDP + UMP (R02097). Catalysed by uridine kinase: K6V25_02725, udk.
UMP <=> Uridine. dCTP + Uridine <=> dCDP + UMP (R02327). Catalysed by uridine kinase: K6V25_02725, udk.
UMP <=> Uridine. dUTP + Uridine <=> dUDP + UMP (R02332). Catalysed by uridine kinase: K6V25_02725, udk.
Thiamin diphosphate <=> Thiamin monophosphate. Thiamin diphosphate + H2O <=> Thiamin monophosphate + Orthophosphate (R00615, EC 3.6.1.-). Catalysed by ribosome biogenesis GTPase / thiamine phosphate phosphatase: rsgA.
Thiamin diphosphate <=> Thiamin triphosphate. Thiamin diphosphate + ADP <=> Thiamin triphosphate + AMP (R11319, EC 2.7.4.3). Catalysed by adenylate kinase: K6V25_09795.
Inositol 1-phosphate <=> myo-Inositol. Inositol 1-phosphate + H2O <=> myo-Inositol + Orthophosphate (R01185, EC 3.1.3.25). Catalysed by myo-inositol-1(or 4)-monophosphatase: K6V25_02855.
2-Polyprenyl-6-methoxy-1,4-benzoquinone <=> 2-Polyprenyl-3-methyl-6-methoxy-1,4-benzoquinone. 2-Polyprenyl-6-methoxy-1,4-benzoquinone + S-Adenosyl-L-methionine <=> 2-Polyprenyl-3-methyl-6-methoxy-1,4-benzoquinone + S-Adenosyl-L-homocysteine (R08774). Catalysed by demethylmenaquinone methyltransferase / 2-methoxy-6-polyprenyl-1,4-benzoquinol methylase: ubiE.
Links Ubiquinol and Ubiquinone. 2 Ubiquinol + Oxygen + 4 H+ <=> 2 Ubiquinone + 2 H2O + 4 H+ (R11325, EC 7.1.1.7). Catalysed by cytochrome bd ubiquinol oxidase subunit I: K6V25_14245; cytochrome bd ubiquinol oxidase subunit II: cydB (K6V25_14250).
Carboxynorspermidine <=> Norspermidine. Carboxynorspermidine <=> Norspermidine + CO2 (R09082, EC 4.1.1.96). Catalysed by carboxynorspermidine decarboxylase: nspC (K6V25_16240).
meso-2,6-Diaminoheptanedioate <=> UDP-N-acetylmuramoyl-L-alanyl-gamma-D-glutamyl-meso-2,6-diaminopimelate. ATP + UDP-N-acetylmuramoyl-L-alanyl-D-glutamate + meso-2,6-Diaminoheptanedioate <=> ADP + Orthophosphate + UDP-N-acetylmuramoyl-L-alanyl-gamma-D-glutamyl-meso-2,6-diaminopimelate (R02788, EC 6.3.2.13). Catalysed by UDP-N-acetylmuramoyl-L-alanyl-D-glutamate--2,6-diaminopimelate ligase: K6V25_05545.
UDP-N-acetylmuramoyl-L-alanyl-gamma-D-glutamyl-meso-2,6-diaminopimelate <=> UDP-N-acetylmuramoyl-L-alanyl-D-glutamyl-6-carboxy-L-lysyl-D-alanyl-D-alanine. ATP + UDP-N-acetylmuramoyl-L-alanyl-gamma-D-glutamyl-meso-2,6-diaminopimelate + D-Alanyl-D-alanine <=> ADP + Orthophosphate + UDP-N-acetylmuramoyl-L-alanyl-D-glutamyl-6-carboxy-L-lysyl-D-alanyl-D-alanine (R04617, EC 6.3.2.10). Catalysed by Alr-MurF fusion protein: K6V25_08160; UDP-N-acetylmuramoyl-tripeptide--D-alanyl-D-alanine ligase: K6V25_06125.
UDP-N-acetylmuramoyl-L-alanyl-D-glutamyl-6-carboxy-L-lysyl-D-alanyl-D-alanine <=> Undecaprenyl-diphospho-N-acetylmuramoyl-L-alanyl-D-glutamyl-meso-2,6-diaminopimeloyl-D-alanyl-D-alanine. UDP-N-acetylmuramoyl-L-alanyl-D-glutamyl-6-carboxy-L-lysyl-D-alanyl-D-alanine + di-trans,poly-cis-Undecaprenyl phosphate <=> UMP + Undecaprenyl-diphospho-N-acetylmuramoyl-L-alanyl-D-glutamyl-meso-2,6-diaminopimeloyl-D-alanyl-D-alanine (R05630, EC 2.7.8.13). Catalysed by phospho-N-acetylmuramoyl-pentapeptide-transferase: mraY (K6V25_05540).
Undecaprenyl-diphospho-N-acetylmuramoyl-L-alanyl-D-glutamyl-meso-2,6-diaminopimeloyl-D-alanyl-D-alanine <=> Undecaprenyl-diphospho-N-acetylmuramoyl-(N-acetylglucosamine)-L-alanyl-D-glutamyl-meso-2,6-diaminopimeloyl-D-alanyl-D-alanine. Undecaprenyl-diphospho-N-acetylmuramoyl-L-alanyl-D-glutamyl-meso-2,6-diaminopimeloyl-D-alanyl-D-alanine + UDP-N-acetyl-alpha-D-glucosamine <=> Undecaprenyl-diphospho-N-acetylmuramoyl-(N-acetylglucosamine)-L-alanyl-D-glutamyl-meso-2,6-diaminopimeloyl-D-alanyl-D-alanine + UDP (R05032, EC 2.4.1.227). Catalysed by UDP-N-acetylglucosamine--N-acetylmuramyl-(pentapeptide) pyrophosphoryl-undecaprenol N-acetylglucosamine transferase: murG (K6V25_05525).
Sucrose <=> D-Glucose + D-Fructose. Sucrose + H2O <=> D-Fructose + D-Glucose (R00801, EC 3.2.1.20, 3.2.1.26). Catalysed by alpha-glucosidase: K6V25_01740, K6V25_02650, K6V25_07825, K6V25_10010, K6V25_14180; beta-fructofuranosidase: K6V25_19830.
alpha,alpha-Trehalose <=> D-Glucose. alpha,alpha-Trehalose + H2O <=> 2 D-Glucose (R00010, EC 3.2.1.28). Catalysed by alpha,alpha-trehalase: K6V25_10250.
Cellobiose <=> D-Glucose. Cellobiose + H2O <=> 2 D-Glucose (R00306, EC 3.2.1.21). Catalysed by beta-glucosidase: K6V25_01185, K6V25_01290, K6V25_02580, K6V25_04165, K6V25_04700, K6V25_05235, K6V25_05240, K6V25_05895, K6V25_08555, K6V25_09840, K6V25_19960.
Cellodextrin <=> Cellobiose. Cellodextrin + (n-2) H2O <=> (n-2) D-Glucose + Cellobiose (R02887, EC 3.2.1.21). Catalysed by beta-glucosidase: K6V25_01185, K6V25_01290, K6V25_02580, K6V25_04165, K6V25_04700, K6V25_05235, K6V25_05240, K6V25_05895, K6V25_08555, K6V25_09840, K6V25_19960.
beta-D-Glucoside <=> D-Glucose. beta-D-Glucoside + H2O <=> D-Glucose + ROH (R03527, EC 3.2.1.21). Catalysed by beta-glucosidase: K6V25_01185, K6V25_01290, K6V25_02580, K6V25_04165, K6V25_04700, K6V25_05235, K6V25_05240, K6V25_05895, K6V25_08555, K6V25_09840, K6V25_19960.
L-Xylulose <=> L-Xylulose 1-phosphate. ATP + L-Xylulose <=> ADP + L-Xylulose 1-phosphate (R01902, EC 2.7.1.5). Catalysed by rhamnulokinase: K6V25_05185, rhaB (K6V25_06590).
L-Xylulose 1-phosphate <=> Glycolaldehyde. L-Xylulose 1-phosphate <=> Glycerone phosphate + Glycolaldehyde (R01785, EC 4.1.2.19). Catalysed by rhamnulose-1-phosphate aldolase: rhaD (K6V25_06605).
L-Arabinose <=> L-Ribulose (R01761, EC 5.3.1.4). Catalysed by L-arabinose isomerase: araA (K6V25_11870).
3-Hydroxyanthranilate <=> Cinnavalininate. 2 3-Hydroxyanthranilate + 4 Oxygen <=> Cinnavalininate + 2 Superoxide + 2 Hydrogen peroxide + 2 H+ (R02670, EC 1.11.1.6). Catalysed by catalase: K6V25_10930.
Nicotinate D-ribonucleotide <=> Deamino-NAD+. Deamino-NAD+ + H2O <=> AMP + Nicotinate D-ribonucleotide (R03004, EC 3.6.1.22). Catalysed by NAD+ diphosphatase: nudC (K6V25_18645).
Nicotinate D-ribonucleotide <=> Nicotinate D-ribonucleoside. Nicotinate D-ribonucleotide + H2O <=> Nicotinate D-ribonucleoside + Orthophosphate (R03346, EC 3.1.3.5). Catalysed by 5'-nucleotidase: K6V25_06870; 5'/3'-nucleotidase: surE.
Nicotinate D-ribonucleoside <=> Nicotinate. Nicotinate D-ribonucleoside + Orthophosphate <=> Nicotinate + alpha-D-Ribose 1-phosphate + H+ (R02295, EC 2.4.2.1). Catalysed by purine-nucleoside phosphorylase: K6V25_00655.
NAD+ <=> NADP+. ATP + NAD+ <=> ADP + NADP+ (R00104, EC 2.7.1.23). Catalysed by NAD+ kinase: K6V25_00605.
NAD+ <=> Nicotinamide. NAD+ + Histone N6-acetyl-L-lysine + H2O <=> Nicotinamide + Histone-L-lysine + O-Acetyl-ADP-ribose + H+ (R10633, EC 2.3.1.286). Catalysed by NAD-dependent protein deacetylase/lipoamidase: K6V25_03400.
NAD+ <=> Nicotinamide. NAD+ + Protein N6-acetyl-L-lysine + H2O <=> Nicotinamide + Protein lysine + O-Acetyl-ADP-ribose + H+ (R10634, EC 2.3.1.286). Catalysed by NAD-dependent protein deacetylase/lipoamidase: K6V25_03400.
dGDP <=> dGTP. dGTP + Pyruvate <=> dGDP + Phosphoenolpyruvate (R01858, EC 2.7.1.40). Catalysed by pyruvate kinase: pyk.
dGDP <=> dGMP. ATP + dGMP <=> ADP + dGDP (R02090, EC 2.7.4.8). Catalysed by guanylate kinase: gmk.
dCDP <=> dCMP. ATP + dCMP <=> ADP + dCDP (R01665, EC 2.7.4.25). Catalysed by CMP/dCMP kinase: cmk.
L-Galactono-1,5-lactone <=> L-Galactonate. L-Galactono-1,5-lactone + H2O <=> L-Galactonate (R12155, EC 3.1.1.-). Catalysed by L-galactono-1,5-lactonase: K6V25_08440.
L-Galactonate <=> D-Tagaturonate. L-Galactonate + NAD+ <=> D-Tagaturonate + NADH + H+ (R12146, EC 1.1.1.414). Catalysed by L-galactonate 5-dehydrogenase: K6V25_08490.
L-Alanine <=> Pyruvate. L-Alanine + NAD+ + H2O <=> Pyruvate + Ammonia + NADH + H+ (R00396, EC 1.4.1.1). Catalysed by alanine dehydrogenase: ald (K6V25_18670).
L-Alanine <=> L-Aspartate. L-Aspartate <=> L-Alanine + CO2 (R00397, EC 4.1.1.12). Catalysed by aspartate 4-decarboxylase: aspD.
L-Alanine <=> D-Alanine (R00401, EC 5.1.1.1). Catalysed by Alr-MurF fusion protein: K6V25_08160.
Indole <=> L-Tryptophan. L-Tryptophan + H2O <=> Indole + Pyruvate + Ammonia (R00673, EC 4.1.99.1). Catalysed by tryptophanase: K6V25_18365.
Indole <=> L-Tryptophan. L-Serine + Indole <=> L-Tryptophan + H2O (R00674, EC 4.2.1.20). Catalysed by tryptophan synthase alpha chain: trpA; tryptophan synthase beta chain: trpB; tryptophan synthase beta chain: K6V25_10915.
Pyridoxal phosphate <=> Pyridoxamine phosphate. Pyridoxamine phosphate + H2O + Oxygen <=> Pyridoxal phosphate + Ammonia + Hydrogen peroxide (R00277, EC 1.4.3.5). Catalysed by pyridoxamine 5'-phosphate oxidase: pdxH.
Pyridoxamine phosphate <=> Pyridoxamine. ATP + Pyridoxamine <=> ADP + Pyridoxamine phosphate (R02493, EC 2.7.1.35). Catalysed by pyridoxine kinase: K6V25_09990.
O-Phospho-L-serine <=> L-Cysteine. O-Phospho-L-serine + Hydrogen sulfide <=> L-Cysteine + Orthophosphate (R07274, EC 2.5.1.47). Catalysed by cysteine synthase: cysK.
Androstenedione <=> 5alpha-Androstane-3,17-dione. 5alpha-Androstane-3,17-dione + NADP+ <=> Androstenedione + NADPH + H+ (R10242, EC 1.3.1.22). Catalysed by 3-oxo-5-alpha-steroid 4-dehydrogenase 1: K6V25_20715.
Thymidine <=> dTMP. ATP + Thymidine <=> ADP + dTMP (R01567, EC 2.7.1.21). Catalysed by thymidine kinase: K6V25_07345.
Thymidine <=> dTMP. dTMP + H2O <=> Thymidine + Orthophosphate (R01569, EC 3.1.3.5). Catalysed by 5'-nucleotidase: K6V25_06870; 5'/3'-nucleotidase: surE.
7,8-Diaminononanoate <=> 8-Amino-7-(carboxyamino)nonanoate. 7,8-Diaminononanoate + CO2 <=> 8-Amino-7-(carboxyamino)nonanoate (R12933, EC 6.3.3.3). Catalysed by dethiobiotin synthetase: bioD.
Biotin <=> Biotinyl-5'-AMP. ATP + Biotin <=> Diphosphate + Biotinyl-5'-AMP (R01074, EC 6.3.4.15). Catalysed by BirA family transcriptional regulator, biotin operon repressor / biotin---[acetyl-CoA-carboxylase] ligase: K6V25_07630.
Biotinyl-5'-AMP <=> Holo-[carboxylase]. Biotinyl-5'-AMP + Apo-[carboxylase] <=> AMP + Holo-[carboxylase] (R05145, EC 6.3.4.15). Catalysed by BirA family transcriptional regulator, biotin operon repressor / biotin---[acetyl-CoA-carboxylase] ligase: K6V25_07630.
HCO3- <=> CO2. HCO3- + H+ <=> CO2 + H2O (R10092, EC 4.2.1.1). Catalysed by carbonic anhydrase: K6V25_19415.
Starch <=> alpha-D-Glucose. Starch + H2O <=> D-Glucose + Starch (R01790, EC 3.2.1.3). Catalysed by glucan 1,4-alpha-glucosidase: K6V25_01305, K6V25_10705.
Starch <=> Dextrin. Starch <=> Dextrin + Maltose (R02112, EC 3.2.1.1). Catalysed by alpha-amylase: K6V25_09175.
Maltodextrin <=> Maltose. Maltodextrin + H2O <=> Maltose (R11262, EC 3.2.1.1). Catalysed by alpha-amylase: K6V25_09175.
Maltose <=> D-Glucose. Maltose + H2O <=> 2 D-Glucose (R00028, EC 3.2.1.20). Catalysed by alpha-glucosidase: K6V25_01740, K6V25_02650, K6V25_07825, K6V25_10010, K6V25_14180.
Maltose <=> D-Glucose. Maltose + Orthophosphate <=> D-Glucose + beta-D-Glucose 1-phosphate (R01555, EC 2.4.1.8). Catalysed by maltose phosphorylase: K6V25_19520.
Maltose <=> D-Glucose. Amylose + n D-Glucose <=> n Maltose (R05196, EC 2.4.1.25). Catalysed by 4-alpha-glucanotransferase: K6V25_00020.
Tetrahydrobiopterin <=> 7,8-Dihydrobiopterin. Tetrahydrobiopterin + NADP+ <=> 7,8-Dihydrobiopterin + NADPH + H+ (R11765, EC 1.5.1.3). Catalysed by dihydrofolate reductase: K6V25_20620.
Naringenin 7-O-beta-D-glucoside <=> Naringin. Naringin + H2O <=> Naringenin 7-O-beta-D-glucoside + beta-L-Rhamnose (R13064, EC 3.2.1.40). Catalysed by alpha-L-rhamnosidase: K6V25_08415, K6V25_09120.
Naringenin <=> Naringenin 7-O-beta-D-glucoside. Naringenin 7-O-beta-D-glucoside + H2O <=> Naringenin + beta-D-Glucose (R13081, EC 3.2.1.21). Catalysed by beta-glucosidase: K6V25_01185, K6V25_01290, K6V25_02580, K6V25_04165, K6V25_04700, K6V25_05235, K6V25_05240, K6V25_05895, K6V25_08555, K6V25_09840, K6V25_19960.
N-Acetylneuraminate <=> N-Acetyl-D-mannosamine. N-Acetylneuraminate <=> N-Acetyl-D-mannosamine + Pyruvate (R01811, EC 4.1.3.3). Catalysed by N-acetylneuraminate lyase: K6V25_12145.
(S)-4-Hydroxymandelonitrile <=> Dhurrin. Dhurrin + H2O <=> (S)-4-Hydroxymandelonitrile + beta-D-Glucose (R10035, EC 3.2.1.21). Catalysed by beta-glucosidase: K6V25_01185, K6V25_01290, K6V25_02580, K6V25_04165, K6V25_04700, K6V25_05235, K6V25_05240, K6V25_05895, K6V25_08555, K6V25_09840, K6V25_19960.
N-Acylsphingosine <=> Glucosylceramide. Glucosylceramide + H2O <=> D-Glucose + N-Acylsphingosine (R01498, EC 3.2.1.45). Catalysed by glucosylceramidase: K6V25_05230.
Galactosylceramide <=> GM4. Galactosylceramide + N-Acetylneuraminate <=> GM4 + H2O (R04018, EC 3.2.1.18). Catalysed by sialidase-1: K6V25_12160.
Galactosylceramide <=> Sulfatide. Sulfatide + H2O <=> Galactosylceramide + Sulfate (R04856, EC 3.1.6.1). Catalysed by arylsulfatase: K6V25_03855.
L-Ribulose 5-phosphate <=> L-Ribulose. ATP + L-Ribulose <=> ADP + L-Ribulose 5-phosphate (R02439, EC 2.7.1.16). Catalysed by L-ribulokinase: K6V25_11865.
(GalNAc)2 (GlcA)1 (S)2 <=> DWA-2. G12336 + H2O <=> DWA-2 + N-Acetylgalactosamine 4-sulfate (R07825, EC 3.2.1.35). Catalysed by hyaluronoglucosaminidase: K6V25_07235.
Propanoate <=> Propanoyl-CoA. ATP + Propanoate + CoA <=> AMP + Diphosphate + Propanoyl-CoA (R00925, EC 6.2.1.1). Catalysed by acetyl-CoA synthetase: K6V25_06460.
Propanoate <=> Propanoyl phosphate. ATP + Propanoate <=> ADP + Propanoyl phosphate (R01353, EC 2.7.2.1). Catalysed by acetate kinase: K6V25_06195.
D-Tagatose 6-phosphate <=> D-Tagatose 1,6-bisphosphate. D-Tagatose 6-phosphate + ATP <=> D-Tagatose 1,6-bisphosphate + ADP (R03236, EC 2.7.1.11). Catalysed by 6-phosphofructokinase 1: pfkA; ATP-dependent phosphofructokinase / diphosphate-dependent phosphofructokinase: K6V25_04940.

The pathway described above: Metabolic pathways - Bacteroides salyersiae
KEGG pathway bsal01100
